2-Oxocarboxylic acid metabolism - Cupriavidus sp. Agwp_2
KEGG pathway cupa01210
Organism: Cupriavidus sp. Agwp_2 (Prokaryotes > Bacteria > Betaproteobacteria > Cupriavidus)
Genes are placed on KEGG's reference pathway by orthology. The organism may not use every step.
Class: Pathway map

Valine/isoleucine biosynthesis, pyruvate => valine / 2-oxobutanoate => isoleucine (module M00019, complete in this genome)
(1) Pyruvate => (S)-2-Acetolactate. (S)-2-Acetolactate + CO2 <=> 2 Pyruvate (R00226, EC 2.2.1.6). Catalysed by acetolactate synthase I/II/III large subunit: LPA45_04685, LPA45_10190, LPA45_23685, LPA45_24255; acetolactate synthase I/III small subunit: ilvN (LPA45_04690).
(2) (S)-2-Acetolactate <=> 3-Hydroxy-3-methyl-2-oxobutanoic acid (R05071, EC 1.1.1.86). Catalysed by ketol-acid reductoisomerase: ilvC (LPA45_04695), ilvC (LPA45_29575).
(3) 3-Hydroxy-3-methyl-2-oxobutanoic acid => (R)-2,3-Dihydroxy-3-methylbutanoate. (R)-2,3-Dihydroxy-3-methylbutanoate + NADP+ <=> 3-Hydroxy-3-methyl-2-oxobutanoic acid + NADPH + H+ (R04440, EC 1.1.1.86). Catalysed by ketol-acid reductoisomerase: ilvC.
Alternative to steps 2-3: (S)-2-Acetolactate => (R)-2,3-Dihydroxy-3-methylbutanoate. (R)-2,3-Dihydroxy-3-methylbutanoate + NADP+ <=> (S)-2-Acetolactate + NADPH + H+ (R04439, EC 1.1.1.86). Catalysed by ketol-acid reductoisomerase: ilvC.
(4) (R)-2,3-Dihydroxy-3-methylbutanoate => 3-Methyl-2-oxobutanoic acid. (R)-2,3-Dihydroxy-3-methylbutanoate <=> 3-Methyl-2-oxobutanoic acid + H2O (R04441, EC 4.2.1.9). Catalysed by dihydroxy-acid dehydratase: ilvD (LPA45_13805), ilvD (LPA45_19310), LPA45_32765.
(5) 3-Methyl-2-oxobutanoic acid <=> L-Valine. L-Valine + 2-Oxoglutarate <=> 3-Methyl-2-oxobutanoic acid + L-Glutamate (R01214, EC 2.6.1.42). Catalysed by branched-chain amino acid aminotransferase: LPA45_02715.
(6) New starting compound: 2-Oxobutanoate => (S)-2-Aceto-2-hydroxybutanoate. Pyruvate + 2-Oxobutanoate <=> (S)-2-Aceto-2-hydroxybutanoate + CO2 (R08648, EC 2.2.1.6). Catalysed by acetolactate synthase I/II/III large subunit: LPA45_04685, LPA45_10190, LPA45_23685, LPA45_24255; acetolactate synthase I/III small subunit: ilvN.
(7) (S)-2-Aceto-2-hydroxybutanoate <=> (R)-3-Hydroxy-3-methyl-2-oxopentanoate (R05069, EC 1.1.1.86). Catalysed by ketol-acid reductoisomerase: ilvC.
(8) (R)-3-Hydroxy-3-methyl-2-oxopentanoate => (R)-2,3-Dihydroxy-3-methylpentanoate. (R)-2,3-Dihydroxy-3-methylpentanoate + NADP+ <=> (R)-3-Hydroxy-3-methyl-2-oxopentanoate + NADPH + H+ (R05068, EC 1.1.1.86). Catalysed by ketol-acid reductoisomerase: ilvC.
(9) (R)-2,3-Dihydroxy-3-methylpentanoate => (S)-3-Methyl-2-oxopentanoic acid. (R)-2,3-Dihydroxy-3-methylpentanoate <=> (S)-3-Methyl-2-oxopentanoic acid + H2O (R05070, EC 4.2.1.9). Catalysed by dihydroxy-acid dehydratase: ilvD, LPA45_32765.
(10) (S)-3-Methyl-2-oxopentanoic acid <=> L-Isoleucine. L-Isoleucine + 2-Oxoglutarate <=> (S)-3-Methyl-2-oxopentanoic acid + L-Glutamate (R02199, EC 2.6.1.42). Catalysed by branched-chain amino acid aminotransferase: LPA45_02715.

Citrate cycle, first carbon oxidation, oxaloacetate => 2-oxoglutarate (module M00010, complete in this genome)
(1) Oxaloacetate + Acetyl-CoA => Citrate. Citrate + CoA <=> Acetyl-CoA + H2O + Oxaloacetate (R00351, EC 2.3.3.1, 2.3.3.5). Catalysed by citrate synthase: LPA45_08400, gltA (LPA45_12110); 2-methylcitrate synthase: prpC (LPA45_08700), prpC (LPA45_12155).
(2) Citrate => Isocitrate. Citrate <=> cis-Aconitate + H2O (R01325, EC 4.2.1.3). Catalysed by aconitate hydratase 2 / 2-methylisocitrate dehydratase: acnB (LPA45_24340); aconitate hydratase A / 2-methylisocitrate dehydratase: acnA (LPA45_12165). Then: Isocitrate <=> cis-Aconitate + H2O (R01900, EC 4.2.1.3). Catalysed by aconitate hydratase 2 / 2-methylisocitrate dehydratase: acnB; aconitate hydratase A / 2-methylisocitrate dehydratase: acnA. Alternatively: Citrate <=> Isocitrate (R01324, EC 4.2.1.3). Catalysed by aconitate hydratase 2 / 2-methylisocitrate dehydratase: acnB; aconitate hydratase A / 2-methylisocitrate dehydratase: acnA.
(3) Isocitrate => 2-Oxoglutarate. Isocitrate + NADP+ <=> Oxalosuccinate + NADPH + H+ (R01899, EC 1.1.1.42). Catalysed by isocitrate dehydrogenase: icd (LPA45_14160), LPA45_29085. Then: Oxalosuccinate <=> 2-Oxoglutarate + CO2 (R00268, EC 1.1.1.42). Catalysed by isocitrate dehydrogenase: icd, LPA45_29085. Alternatively: Isocitrate + NADP+ <=> 2-Oxoglutarate + CO2 + NADPH + H+ (R00267, EC 1.1.1.42). Catalysed by isocitrate dehydrogenase: icd, LPA45_29085.

Ornithine biosynthesis, glutamate => ornithine (module M00028, complete in this genome)
(1) L-Glutamate => N-Acetyl-L-glutamate. Acetyl-CoA + L-Glutamate <=> CoA + N-Acetyl-L-glutamate (R00259, EC 2.3.1.1). Catalysed by glutamate N-acetyltransferase / amino-acid N-acetyltransferase: argJ (LPA45_15240); amino-acid N-acetyltransferase: argA (LPA45_10740).
(2) N-Acetyl-L-glutamate => N-Acetyl-L-glutamate 5-phosphate. ATP + N-Acetyl-L-glutamate <=> ADP + N-Acetyl-L-glutamate 5-phosphate (R02649, EC 2.7.2.8). Catalysed by acetylglutamate kinase: argB (LPA45_00830).
(3) N-Acetyl-L-glutamate 5-phosphate => N-Acetyl-L-glutamate 5-semialdehyde. N-Acetyl-L-glutamate 5-semialdehyde + Orthophosphate + NADP+ <=> N-Acetyl-L-glutamate 5-phosphate + NADPH + H+ (R03443, EC 1.2.1.38). Catalysed by N-acetyl-gamma-glutamyl-phosphate reductase: argC (LPA45_00895), argC (LPA45_31425).
(4) N-Acetyl-L-glutamate 5-semialdehyde => N-Acetylornithine. N-Acetylornithine + 2-Oxoglutarate <=> N-Acetyl-L-glutamate 5-semialdehyde + L-Glutamate (R02283, EC 2.6.1.11). Catalysed by acetylornithine/N-succinyldiaminopimelate aminotransferase: LPA45_13995.
(5) N-Acetylornithine => L-Ornithine. N-Acetylornithine + H2O <=> Acetate + L-Ornithine (R00669, EC 3.5.1.16). Catalysed by acetylornithine deacetylase: argE (LPA45_06555). Alternatively: N-Acetylornithine + L-Glutamate <=> L-Ornithine + N-Acetyl-L-glutamate (R02282, EC 2.3.1.35). Catalysed by glutamate N-acetyltransferase / amino-acid N-acetyltransferase: argJ.

Leucine biosynthesis, 2-oxoisovalerate => 2-oxoisocaproate (module M00432, complete in this genome)
(1) 3-Methyl-2-oxobutanoic acid + Acetyl-CoA => alpha-Isopropylmalate. alpha-Isopropylmalate + CoA <=> Acetyl-CoA + 3-Methyl-2-oxobutanoic acid + H2O (R01213, EC 2.3.3.13). Catalysed by 2-isopropylmalate synthase: LPA45_04715, leuA (LPA45_25870).
(2) alpha-Isopropylmalate => (2R,3S)-3-Isopropylmalate. alpha-Isopropylmalate <=> 2-Isopropylmaleate + H2O (R03968, EC 4.2.1.33). Catalysed by 3-isopropylmalate/(R)-2-methylmalate dehydratase large subunit: leuC (LPA45_01860), LPA45_08500, leuC (LPA45_12080); 3-isopropylmalate/(R)-2-methylmalate dehydratase small subunit: leuD (LPA45_01865), leuD (LPA45_12070), LPA45_25970. Then: (2R,3S)-3-Isopropylmalate <=> 2-Isopropylmaleate + H2O (R04001, EC 4.2.1.33). Catalysed by 3-isopropylmalate/(R)-2-methylmalate dehydratase large subunit: leuC, LPA45_08500; 3-isopropylmalate/(R)-2-methylmalate dehydratase small subunit: leuD, LPA45_25970.
(3) (2R,3S)-3-Isopropylmalate => 4-Methyl-2-oxopentanoate. (2R,3S)-3-Isopropylmalate + NAD+ <=> (2S)-2-Isopropyl-3-oxosuccinate + NADH + H+ (R04426, EC 1.1.1.85). Catalysed by 3-isopropylmalate dehydrogenase: leuB (LPA45_12065). Then: 4-Methyl-2-oxopentanoate + CO2 <=> (2S)-2-Isopropyl-3-oxosuccinate (R01652). Non-enzymatic.

Ectoine biosynthesis, aspartate => ectoine (module M00033, partly present)
(1) L-Aspartate => 4-Phospho-L-aspartate. ATP + L-Aspartate <=> ADP + 4-Phospho-L-aspartate (R00480, EC 2.7.2.4). Catalysed by aspartate kinase: LPA45_05645.
(2) 4-Phospho-L-aspartate => L-Aspartate 4-semialdehyde. L-Aspartate 4-semialdehyde + Orthophosphate + NADP+ <=> 4-Phospho-L-aspartate + NADPH + H+ (R02291, EC 1.2.1.11). Catalysed by aspartate-semialdehyde dehydrogenase: asd (LPA45_12060).
(3) L-Aspartate 4-semialdehyde => L-2,4-Diaminobutanoate. L-Glutamate + L-Aspartate 4-semialdehyde <=> 2-Oxoglutarate + L-2,4-Diaminobutanoate (R06977, EC 2.6.1.76). Catalysed by diaminobutyrate-2-oxoglutarate transaminase: LPA45_30080.
(4) L-2,4-Diaminobutanoate => N(gamma)-Acetyldiaminobutyrate. Reaction R06978. No gene is listed for this step.
(5) N(gamma)-Acetyldiaminobutyrate => Ectoine. Reaction R06979. No gene is listed for this step.

Isoleucine biosynthesis, pyruvate => 2-oxobutanoate (module M00535, partly present)
(1) Pyruvate => (R)-2-Methylmalate. Reaction R07399. No gene is listed for this step.
(2) (R)-2-Methylmalate => 2-Methylmaleate. (R)-2-Methylmalate <=> 2-Methylmaleate + H2O (R03896, EC 4.2.1.35). Catalysed by 3-isopropylmalate/(R)-2-methylmalate dehydratase large subunit: leuC, LPA45_08500; 3-isopropylmalate/(R)-2-methylmalate dehydratase small subunit: leuD, LPA45_25970.
(3) 2-Methylmaleate => D-erythro-3-Methylmalate. 2-Methylmaleate + H2O <=> D-erythro-3-Methylmalate (R03898, EC 4.2.1.35). Catalysed by 3-isopropylmalate/(R)-2-methylmalate dehydratase large subunit: leuC, LPA45_08500; 3-isopropylmalate/(R)-2-methylmalate dehydratase small subunit: leuD, LPA45_25970.
(4) D-erythro-3-Methylmalate => 2-Oxobutanoate. 2-Oxobutanoate + CO2 + NADH + H+ <=> D-erythro-3-Methylmalate + NAD+ (R00994, EC 1.1.1.85). Catalysed by 3-isopropylmalate dehydrogenase: leuB.

Further reactions
2-Oxoglutarate <=> L-Glutamate. L-Alanine + 2-Oxoglutarate <=> Pyruvate + L-Glutamate (R00258, EC 2.6.1.2). Catalysed by alanine-synthesizing transaminase: LPA45_10375.
Links 2-Oxoglutarate + L-Phenylalanine and L-Glutamate + Phenylpyruvate. L-Phenylalanine + 2-Oxoglutarate <=> Phenylpyruvate + L-Glutamate (R00694, EC 2.6.1.1). Catalysed by aspartate aminotransferase: LPA45_07320.
Links 2-Oxoglutarate + L-Tyrosine and L-Glutamate + 3-(4-Hydroxyphenyl)pyruvate. L-Tyrosine + 2-Oxoglutarate <=> 3-(4-Hydroxyphenyl)pyruvate + L-Glutamate (R00734, EC 2.6.1.1). Catalysed by aspartate aminotransferase: LPA45_07320.
2-Oxoglutarate => Succinyl-CoA. 2-Oxoglutarate + CoA + NAD+ <=> Succinyl-CoA + CO2 + NADH + H+ (R08549, EC 1.2.1.105). Catalysed by 2-oxoglutarate dehydrogenase E1 component: LPA45_10650; dihydrolipoyl dehydrogenase: lpdA (LPA45_06200), lpdA (LPA45_10640), LPA45_21570; 2-oxoglutarate dehydrogenase E2 component (dihydrolipoamide succinyltransferase): odhB (LPA45_10645).
2-Oxoadipate => Glutaryl-CoA. 2-Oxoadipate + CoA + NAD+ <=> Glutaryl-CoA + CO2 + NADH + H+ (R01933, EC 1.2.1.-). Catalysed by dihydrolipoyl dehydrogenase: lpdA, LPA45_21570; 2-oxoglutarate dehydrogenase E2 component (dihydrolipoamide succinyltransferase): odhB.
2-Oxoadipate <=> L-2-Aminoadipate. L-2-Aminoadipate + 2-Oxoglutarate <=> 2-Oxoadipate + L-Glutamate (R01939, EC 2.6.1.39). Catalysed by 2-aminoadipate transaminase: LPA45_12250.
Pyruvate => Acetyl-CoA. Pyruvate + CoA + NAD+ <=> Acetyl-CoA + CO2 + NADH + H+ (R00209, EC 1.2.1.104). Catalysed by pyruvate dehydrogenase E1 component: aceE (LPA45_06185), mdeB (LPA45_24820); dihydrolipoyl dehydrogenase: lpdA, LPA45_21570; pyruvate dehydrogenase E2 component (dihydrolipoyllysine-residue acetyltransferase): aceF (LPA45_06190), LPA45_25550.
3-Methyl-2-oxobutanoic acid => 2-Methylpropanoyl-CoA. 3-Methyl-2-oxobutanoic acid + CoA + NAD+ <=> 2-Methylpropanoyl-CoA + CO2 + NADH + H+ (R01210, EC 1.2.1.25). Catalysed by 2-oxoisovalerate dehydrogenase E1 component subunit alpha: pdhA (LPA45_28260); 2-oxoisovalerate dehydrogenase E1 component subunit beta: LPA45_28255; dihydrolipoyl dehydrogenase: lpdA, LPA45_21570; 2-oxoisovalerate dehydrogenase E2 component (dihydrolipoyl transacylase): LPA45_28250.
2-Oxobutanoate <=> (S)-2-Aminobutanoate. (S)-2-Aminobutanoate + 2-Oxoglutarate <=> 2-Oxobutanoate + L-Glutamate (R10991, EC 2.6.1.42). Catalysed by branched-chain amino acid aminotransferase: LPA45_02715.
(S)-3-Methyl-2-oxopentanoic acid => (S)-2-Methylbutanoyl-CoA. (S)-3-Methyl-2-oxopentanoic acid + CoA + NAD+ <=> (S)-2-Methylbutanoyl-CoA + CO2 + NADH + H+ (R03171, EC 1.2.1.25). Catalysed by 2-oxoisovalerate dehydrogenase E1 component subunit alpha: pdhA; 2-oxoisovalerate dehydrogenase E1 component subunit beta: LPA45_28255; dihydrolipoyl dehydrogenase: lpdA, LPA45_21570; 2-oxoisovalerate dehydrogenase E2 component (dihydrolipoyl transacylase): LPA45_28250.
Oxaloacetate <=> L-Aspartate. L-Aspartate + 2-Oxoglutarate <=> Oxaloacetate + L-Glutamate (R00355, EC 2.6.1.1). Catalysed by aspartate aminotransferase: LPA45_07320.
alpha-Isopropylmalate => (2R,3S)-3-Isopropylmalate. (2R,3S)-3-Isopropylmalate <=> alpha-Isopropylmalate (R10170, EC 4.2.1.33). Catalysed by 3-isopropylmalate/(R)-2-methylmalate dehydratase large subunit: leuC, LPA45_08500; 3-isopropylmalate/(R)-2-methylmalate dehydratase small subunit: leuD, LPA45_25970.
(2R,3S)-3-Isopropylmalate => 4-Methyl-2-oxopentanoate. (2R,3S)-3-Isopropylmalate + NAD+ <=> 4-Methyl-2-oxopentanoate + CO2 + NADH + H+ (R10052, EC 1.1.1.85). Catalysed by 3-isopropylmalate dehydrogenase: leuB.
4-Methyl-2-oxopentanoate <=> L-Leucine. L-Leucine + 2-Oxoglutarate <=> 4-Methyl-2-oxopentanoate + L-Glutamate (R01090, EC 2.6.1.42). Catalysed by branched-chain amino acid aminotransferase: LPA45_02715.
4-Methyl-2-oxopentanoate => 3-Methylbutanoyl-CoA. 4-Methyl-2-oxopentanoate + CoA + NAD+ <=> 3-Methylbutanoyl-CoA + CO2 + NADH + H+ (R01651, EC 1.2.1.25). Catalysed by 2-oxoisovalerate dehydrogenase E1 component subunit alpha: pdhA; 2-oxoisovalerate dehydrogenase E1 component subunit beta: LPA45_28255; dihydrolipoyl dehydrogenase: lpdA, LPA45_21570; 2-oxoisovalerate dehydrogenase E2 component (dihydrolipoyl transacylase): LPA45_28250.
L-Alanine <=> Pyruvate. L-Alanine + Glyoxylate <=> Pyruvate + Glycine (R00369, EC 2.6.1.44, 2.6.1.-). Catalysed by alanine-glyoxylate transaminase / serine-glyoxylate transaminase / serine-pyruvate transaminase: LPA45_09725; 2-aminoadipate transaminase: LPA45_12250.
2-(2'-Methylthio)ethylmalic acid <=> 3-(2'-Methylthio)ethylmalic acid (R08620, EC 4.2.1.170). Catalysed by 3-isopropylmalate/(R)-2-methylmalate dehydratase large subunit: leuC, LPA45_08500.
Links 2-Oxo-5-methylthiopentanoic acid and Homomethionine. 2-Oxo-5-methylthiopentanoic acid + L-Amino acid <=> Homomethionine + 2-Oxo acid (R08622, EC 2.6.1.-). Catalysed by branched-chain amino acid aminotransferase: LPA45_02715.
2-(3'-Methylthio)propylmalic acid <=> 3-(3'-Methylthio)propylmalic acid (R08624, EC 4.2.1.170). Catalysed by 3-isopropylmalate/(R)-2-methylmalate dehydratase large subunit: leuC, LPA45_08500.
Links 2-Oxo-6-methylthiohexanoic acid and Dihomomethionine. 2-Oxo-6-methylthiohexanoic acid + L-Amino acid <=> Dihomomethionine + 2-Oxo acid (R08626, EC 2.6.1.-). Catalysed by branched-chain amino acid aminotransferase: LPA45_02715.
2-(4'-Methylthio)butylmalic acid <=> 3-(4'-Methylthio)butylmalic acid (R08628, EC 4.2.1.170). Catalysed by 3-isopropylmalate/(R)-2-methylmalate dehydratase large subunit: leuC, LPA45_08500.
2-(5'-Methylthio)pentylmalic acid <=> 3-(5'-Methylthio)pentylmalic acid (R08634, EC 4.2.1.170). Catalysed by 3-isopropylmalate/(R)-2-methylmalate dehydratase large subunit: leuC, LPA45_08500.
2-(6'-Methylthio)hexylmalic acid <=> 3-(6'-Methylthio)hexylmalic acid (R08641, EC 4.2.1.170). Catalysed by 3-isopropylmalate/(R)-2-methylmalate dehydratase large subunit: leuC, LPA45_08500.
2-(7'-Methylthio)heptylmalic acid <=> 3-(7'-Methylthio)heptylmalic acid (R08645, EC 4.2.1.170). Catalysed by 3-isopropylmalate/(R)-2-methylmalate dehydratase large subunit: leuC, LPA45_08500.

Modules complete in this genome
Valine/isoleucine biosynthesis, pyruvate => valine / 2-oxobutanoate => isoleucine (M00019)
Ornithine biosynthesis, glutamate => ornithine (M00028)
Citrate cycle, first carbon oxidation, oxaloacetate => 2-oxoglutarate (M00010)
Citrate cycle, second carbon oxidation, 2-oxoglutarate => oxaloacetate (M00011)
Leucine biosynthesis, 2-oxoisovalerate => 2-oxoisocaproate (M00432)
Pyruvate oxidation, pyruvate => acetyl-CoA (M00307)
